# Metabolic pathways - Cobetia sp. cqz5-12 (part 4 of 8)
KEGG pathway cobc01100
Organism: Cobetia sp. cqz5-12 (Prokaryotes > Bacteria > other Gammaproteobacteria > Cobetia)
Derived from the reference map by orthology, which does not show that the pathway is active here.
Only part of this genome's gene assignments is listed here.

Thiamine salvage pathway, HMP/HET => TMP (module M00899, complete in this genome):
Step 3: 4-Amino-2-methyl-5-(phosphooxymethyl)pyrimidine <=> 4-Amino-5-hydroxymethyl-2-methylpyrimidine diphosphate. ATP + 4-Amino-2-methyl-5-(phosphooxymethyl)pyrimidine <=> ADP + 4-Amino-5-hydroxymethyl-2-methylpyrimidine diphosphate (R04509, EC 2.7.4.7). Catalysed by hydroxymethylpyrimidine/phosphomethylpyrimidine kinase: thiD, F8A90_17405.
Step 4: 4-Amino-5-hydroxymethyl-2-methylpyrimidine diphosphate + 4-Methyl-5-(2-phosphooxyethyl)thiazole <=> Thiamin monophosphate. 4-Amino-5-hydroxymethyl-2-methylpyrimidine diphosphate + 4-Methyl-5-(2-phosphooxyethyl)thiazole <=> Diphosphate + Thiamin monophosphate (R03223, EC 2.5.1.3). Catalysed by thiamine-phosphate pyrophosphorylase: thiE (F8A90_11500).

UDP-MurNAc biosynthesis, anhMurNAc => UDP-MurNAc (module M00996, complete in this genome):
Step 1: 1,6-Anhydro-N-acetyl-beta-muramate <=> N-Acetylmuramic acid 6-phosphate. ATP + 1,6-Anhydro-N-acetyl-beta-muramate + H2O <=> ADP + N-Acetylmuramic acid 6-phosphate (R12755, EC 2.7.1.170). Catalysed by anhydro-N-acetylmuramic acid kinase: F8A90_00890.
Step 2: N-Acetylmuramic acid 6-phosphate <=> N-Acetylmuramate. N-Acetylmuramic acid 6-phosphate + H2O <=> N-Acetylmuramate + Orthophosphate (R11785, EC 3.1.3.105). Catalysed by N-acetyl-D-muramate 6-phosphate phosphatase: F8A90_08790.
Step 3: N-Acetylmuramate <=> N-Acetylmuramic acid alpha-1-phosphate. N-Acetylmuramate + ATP <=> N-Acetylmuramic acid alpha-1-phosphate + ADP (R11024, EC 2.7.1.221). Catalysed by N-acetylmuramate 1-kinase: F8A90_15205.
Step 4: N-Acetylmuramic acid alpha-1-phosphate <=> UDP-N-acetylmuramate. N-Acetylmuramic acid alpha-1-phosphate + UTP <=> UDP-N-acetylmuramate + Diphosphate (R11025, EC 2.7.7.99). Catalysed by N-acetyl-alpha-D-muramate 1-phosphate uridylyltransferase: F8A90_15210.

Serine biosynthesis, glycerate-3P => serine (module M00020, complete in this genome):
Step 1: 3-Phospho-D-glycerate <=> 3-Phosphonooxypyruvate. 3-Phospho-D-glycerate + NAD+ <=> 3-Phosphonooxypyruvate + NADH + H+ (R01513, EC 1.1.1.95). Catalysed by D-3-phosphoglycerate dehydrogenase / 2-oxoglutarate reductase: serA (F8A90_00230).
Step 2: 3-Phosphonooxypyruvate <=> O-Phospho-L-serine. O-Phospho-L-serine + 2-Oxoglutarate <=> 3-Phosphonooxypyruvate + L-Glutamate (R04173, EC 2.6.1.52). Catalysed by phosphoserine aminotransferase: serC.
Step 3: O-Phospho-L-serine <=> L-Serine. O-Phospho-L-serine + H2O <=> L-Serine + Orthophosphate (R00582, EC 3.1.3.3). Catalysed by phosphoserine phosphatase: serB (F8A90_05250).

Proline biosynthesis, glutamate => proline (module M00015, complete in this genome):
Step 1: L-Glutamate <=> L-Glutamyl 5-phosphate. ATP + L-Glutamate <=> ADP + L-Glutamyl 5-phosphate (R00239, EC 2.7.2.11). Catalysed by glutamate 5-kinase: F8A90_16440.
Step 2: L-Glutamyl 5-phosphate <=> L-Glutamate 5-semialdehyde. L-Glutamate 5-semialdehyde + Orthophosphate + NADP+ <=> L-Glutamyl 5-phosphate + NADPH + H+ (R03313, EC 1.2.1.41). Catalysed by glutamate-5-semialdehyde dehydrogenase: F8A90_04105.
Step 3: L-Glutamate 5-semialdehyde <=> (S)-1-Pyrroline-5-carboxylate. L-Glutamate 5-semialdehyde <=> (S)-1-Pyrroline-5-carboxylate + H2O (R03314). Non-enzymatic.
Step 4: (S)-1-Pyrroline-5-carboxylate <=> L-Proline. L-Proline + NADP+ <=> (S)-1-Pyrroline-5-carboxylate + NADPH + H+ (R01251, EC 1.5.1.2). Catalysed by pyrroline-5-carboxylate reductase: F8A90_00870, F8A90_03885.

UDP-Glc biosynthesis, Glc => UDP-Glc (module M00549, complete in this genome):
Step 1: alpha-D-Glucose <=> alpha-D-Glucose 6-phosphate. Reaction R01786 (glk), as in step 1 of module M00001.
Step 2: alpha-D-Glucose 6-phosphate <=> D-Glucose 1-phosphate. D-Glucose 1-phosphate <=> alpha-D-Glucose 6-phosphate (R00959, EC 5.4.2.2). Catalysed by phosphomannomutase / phosphoglucomutase: F8A90_15865.
Step 3: D-Glucose 1-phosphate <=> UDP-glucose. UTP + D-Glucose 1-phosphate <=> Diphosphate + UDP-glucose (R00289, EC 2.7.7.9). Catalysed by UTP--glucose-1-phosphate uridylyltransferase: galU (F8A90_08805).

Betaine biosynthesis, choline => betaine (module M00555, complete in this genome):
Step 1: Choline <=> Betaine aldehyde. Choline + Acceptor <=> Betaine aldehyde + Reduced acceptor (R01025, EC 1.1.99.1). Catalysed by choline dehydrogenase: betA (F8A90_03135).
Step 2: Betaine aldehyde <=> Betaine. Betaine aldehyde + NAD+ + H2O <=> Betaine + NADH + 2 H+ (R02565, EC 1.2.1.8). Catalysed by betaine-aldehyde dehydrogenase: betB (F8A90_03140), F8A90_09760. Alternatively: Betaine aldehyde + NADP+ + H2O <=> Betaine + NADPH + 2 H+ (R02566, EC 1.2.1.8). Catalysed by betaine-aldehyde dehydrogenase: betB, F8A90_09760.

Phosphatidylcholine (PC) biosynthesis, PE => PC (module M00091, complete in this genome):
Step 1: Phosphatidylethanolamine <=> Phosphatidyl-N-methylethanolamine. S-Adenosyl-L-methionine + Phosphatidylethanolamine <=> S-Adenosyl-L-homocysteine + Phosphatidyl-N-methylethanolamine (R02056, EC 2.1.1.17). Catalysed by phosphatidylethanolamine/phosphatidyl-N-methylethanolamine N-methyltransferase: F8A90_14880.
Step 2: Phosphatidyl-N-methylethanolamine <=> Phosphatidyl-N-dimethylethanolamine. S-Adenosyl-L-methionine + Phosphatidyl-N-methylethanolamine <=> S-Adenosyl-L-homocysteine + Phosphatidyl-N-dimethylethanolamine (R03424, EC 2.1.1.71). Catalysed by phosphatidylethanolamine/phosphatidyl-N-methylethanolamine N-methyltransferase: F8A90_14880.
Step 3: Phosphatidyl-N-dimethylethanolamine <=> Phosphatidylcholine. S-Adenosyl-L-methionine + Phosphatidyl-N-dimethylethanolamine <=> S-Adenosyl-L-homocysteine + Phosphatidylcholine (R01320, EC 2.1.1.71). Catalysed by phosphatidylethanolamine/phosphatidyl-N-methylethanolamine N-methyltransferase: F8A90_14880.

Phosphatidylethanolamine (PE) biosynthesis, PA => PS => PE (module M00093, complete in this genome):
Step 1: Phosphatidate <=> CDP-diacylglycerol. CTP + Phosphatidate <=> Diphosphate + CDP-diacylglycerol (R01799, EC 2.7.7.41). Catalysed by phosphatidate cytidylyltransferase: F8A90_15705.
Step 2: CDP-diacylglycerol <=> Phosphatidylserine. CDP-diacylglycerol + L-Serine <=> CMP + Phosphatidylserine (R01800, EC 2.7.8.8). Catalysed by CDP-diacylglycerol---serine O-phosphatidyltransferase: pssA (F8A90_16275).
Step 3: Phosphatidylserine <=> Phosphatidylethanolamine. Phosphatidylserine <=> Phosphatidylethanolamine + CO2 (R02055, EC 4.1.1.65). Catalysed by phosphatidylserine decarboxylase: psd (F8A90_05280).

Arginine biosynthesis, ornithine => arginine (module M00844, complete in this genome):
Step 1: Carbamoyl phosphate + L-Ornithine <=> L-Citrulline. Carbamoyl phosphate + L-Ornithine <=> Orthophosphate + L-Citrulline (R01398, EC 2.1.3.3). Catalysed by ornithine carbamoyltransferase: argF (F8A90_12870).
Step 2: L-Citrulline + L-Aspartate <=> N-(L-Arginino)succinate. ATP + L-Citrulline + L-Aspartate <=> AMP + Diphosphate + N-(L-Arginino)succinate (R01954, EC 6.3.4.5). Catalysed by argininosuccinate synthase: F8A90_12855.
Step 3: N-(L-Arginino)succinate <=> L-Arginine + Fumarate. N-(L-Arginino)succinate <=> Fumarate + L-Arginine (R01086, EC 4.3.2.1). Catalysed by argininosuccinate lyase: argH (F8A90_00560).

Ectoine degradation, ectoine => aspartate (module M00919, complete in this genome):
Step 1: Ectoine <=> N(alpha)-Acetyl-L-2,4-diaminobutyrate. Ectoine + H2O <=> N(alpha)-Acetyl-L-2,4-diaminobutyrate (R09800, EC 3.5.4.44). Catalysed by ectoine hydrolase: doeA (F8A90_14175).
Step 2: N(alpha)-Acetyl-L-2,4-diaminobutyrate <=> L-2,4-Diaminobutanoate. N(alpha)-Acetyl-L-2,4-diaminobutyrate + H2O <=> L-2,4-Diaminobutanoate + Acetate (R09801, EC 3.5.1.125). Catalysed by N2-acetyl-L-2,4-diaminobutanoate deacetylase: doeB (F8A90_14170).
Step 3: L-2,4-Diaminobutanoate <=> L-Aspartate 4-semialdehyde. Reaction R06977 (ectB, F8A90_13695), as in step 3 of module M00033.
Step 4: L-Aspartate 4-semialdehyde <=> L-Aspartate. Reaction R09805.

Glutathione biosynthesis, glutamate => glutathione (module M00118, complete in this genome):
Step 1: L-Glutamate <=> gamma-L-Glutamyl-L-cysteine. ATP + L-Glutamate + L-Cysteine <=> ADP + Orthophosphate + gamma-L-Glutamyl-L-cysteine (R00894, EC 6.3.2.2). Catalysed by glutamate---cysteine ligase: F8A90_13450.
Step 2: gamma-L-Glutamyl-L-cysteine <=> Glutathione. ATP + gamma-L-Glutamyl-L-cysteine + Glycine <=> ADP + Orthophosphate + Glutathione (R00497, EC 6.3.2.3). Catalysed by glutathione synthase: gshB (F8A90_00190).

Proline degradation, proline => glutamate (module M00970, complete in this genome):
Step 1: L-Proline <=> (S)-1-Pyrroline-5-carboxylate. L-Proline + Quinone <=> (S)-1-Pyrroline-5-carboxylate + Hydroquinone (R01253, EC 1.5.5.2). Catalysed by RHH-type transcriptional regulator, proline utilization regulon repressor / proline dehydrogenase / delta 1-pyrroline-5-carboxylate dehydrogenase: putA (F8A90_05600).
Step 2: (S)-1-Pyrroline-5-carboxylate <=> L-Glutamate 5-semialdehyde. L-Glutamate 5-semialdehyde <=> (S)-1-Pyrroline-5-carboxylate + H2O (R03314). Non-enzymatic.
Step 3: L-Glutamate 5-semialdehyde <=> L-Glutamate. L-Glutamate 5-semialdehyde + NADP+ + H2O <=> L-Glutamate + NADPH + H+ (R13148, EC 1.2.1.88). Catalysed by RHH-type transcriptional regulator, proline utilization regulon repressor / proline dehydrogenase / delta 1-pyrroline-5-carboxylate dehydrogenase: putA.

UDP-GlcA/GalA biosynthesis, UDP-Glc => UDP-GlcA => UDP-GalA (module M00999, complete in this genome):
Step 1: UDP-glucose <=> UDP-glucuronate. UDP-glucose + H2O + 2 NAD+ <=> UDP-glucuronate + 2 NADH + 2 H+ (R00286, EC 1.1.1.22). Catalysed by UDPglucose 6-dehydrogenase: F8A90_08810, F8A90_11040, F8A90_11630, F8A90_12280.
Step 2: UDP-glucuronate <=> UDP-D-galacturonate (R01385, EC 5.1.3.6). Catalysed by UDP-glucuronate 4-epimerase: F8A90_06320.

Reductive pentose phosphate cycle (Calvin cycle) (module M00165, partly present):
Step 1: CO2 + D-Ribulose 1,5-bisphosphate <=> 3-Phospho-D-glycerate. Reaction R00024.
Step 2: 3-Phospho-D-glycerate <=> 3-Phospho-D-glyceroyl phosphate. Reaction R01512 (F8A90_16975), as in step 7 of module M00001.
Step 3: 3-Phospho-D-glyceroyl phosphate <=> D-Glyceraldehyde 3-phosphate. Reaction R01061 (F8A90_04265, gap), as in step 6 of module M00001.
Step 4: D-Glyceraldehyde 3-phosphate <=> Glycerone phosphate. Reaction R01015 (F8A90_00720), as in step 5 of module M00001.
Step 5: D-Glyceraldehyde 3-phosphate + Glycerone phosphate <=> D-Fructose 1,6-bisphosphate. Reaction R01068 (F8A90_16980), as in step 4 of module M00001.
Step 6: D-Fructose 1,6-bisphosphate <=> D-Fructose 6-phosphate. Reaction R00762.
Step 7: D-Fructose 6-phosphate + D-Glyceraldehyde 3-phosphate <=> D-Erythrose 4-phosphate + D-Xylulose 5-phosphate. Reaction R01067 (tkt), as in step 8 of module M00004.
Step 8: D-Erythrose 4-phosphate + Glycerone phosphate <=> Sedoheptulose 1,7-bisphosphate. Sedoheptulose 1,7-bisphosphate <=> Glycerone phosphate + D-Erythrose 4-phosphate (R01829, EC 4.1.2.13). Catalysed by fructose-bisphosphate aldolase, class II: F8A90_16980.
Step 9: From the product of step 7: D-Erythrose 4-phosphate + D-Fructose 6-phosphate <=> Sedoheptulose 7-phosphate + D-Glyceraldehyde 3-phosphate. Reaction R08575 (tal), as in step 7 of module M00004.
Step 10: From the product of step 8: Sedoheptulose 1,7-bisphosphate <=> Sedoheptulose 7-phosphate. Reaction R01845.
Step 11: Sedoheptulose 7-phosphate + D-Glyceraldehyde 3-phosphate <=> D-Ribose 5-phosphate + D-Xylulose 5-phosphate. Reaction R01641 (tkt), as in step 6 of module M00004.
Step 12: D-Ribose 5-phosphate <=> D-Ribulose 5-phosphate. Reaction R01056 (rpiA), as in step 5 of module M00004.
Step 13: From the product of step 11: D-Xylulose 5-phosphate <=> D-Ribulose 5-phosphate. Reaction R01529 (F8A90_03050), as in step 4 of module M00004.
Step 14: D-Ribulose 5-phosphate <=> D-Ribulose 1,5-bisphosphate. ATP + D-Ribulose 5-phosphate <=> ADP + D-Ribulose 1,5-bisphosphate (R01523, EC 2.7.1.19). Catalysed by phosphoribulokinase: F8A90_01705.

Methionine salvage pathway (module M00034, partly present):
Step 1: L-Methionine <=> S-Adenosyl-L-methionine. Orthophosphate + Diphosphate + S-Adenosyl-L-methionine <=> ATP + L-Methionine + H2O (R00177, EC 2.5.1.6). Catalysed by S-adenosylmethionine synthetase: F8A90_16960.
Step 2: S-Adenosyl-L-methionine <=> S-Adenosylmethioninamine. S-Adenosyl-L-methionine + H+ <=> S-Adenosylmethioninamine + CO2 (R00178, EC 4.1.1.50). Catalysed by S-adenosylmethionine decarboxylase: speD (F8A90_15220).
Step 3: S-Adenosylmethioninamine <=> 5'-Methylthioadenosine. S-Adenosylmethioninamine + Putrescine <=> 5'-Methylthioadenosine + Spermidine (R01920, EC 2.5.1.16). Catalysed by spermidine synthase: speE (F8A90_00280).
Step 4: 5'-Methylthioadenosine <=> 5-Methylthio-D-ribose. 5'-Methylthioadenosine + H2O <=> Adenine + 5-Methylthio-D-ribose (R01401, EC 3.2.2.9). Catalysed by adenosylhomocysteine nucleosidase: mtnN (F8A90_12505).
Step 5: 5-Methylthio-D-ribose <=> S-Methyl-5-thio-D-ribose 1-phosphate. ATP + 5-Methylthio-D-ribose <=> ADP + S-Methyl-5-thio-D-ribose 1-phosphate (R04143, EC 2.7.1.100). Catalysed by 5-methylthioribose kinase: mtnK (F8A90_09885).
- Alternative to steps 4-5: 5'-Methylthioadenosine <=> S-Methyl-5-thio-D-ribose 1-phosphate. 5'-Methylthioadenosine + Orthophosphate <=> Adenine + S-Methyl-5-thio-D-ribose 1-phosphate (R01402, EC 2.4.2.28). Catalysed by purine-nucleoside/S-methyl-5'-thioadenosine phosphorylase / adenosine deaminase: pgeF.
Step 6: S-Methyl-5-thio-D-ribose 1-phosphate <=> S-Methyl-5-thio-D-ribulose 1-phosphate (R04420, EC 5.3.1.23). Catalysed by methylthioribose-1-phosphate isomerase: mtnA (F8A90_08800).
Step 7: S-Methyl-5-thio-D-ribulose 1-phosphate <=> 2,3-Diketo-5-methylthiopentyl-1-phosphate. S-Methyl-5-thio-D-ribulose 1-phosphate <=> 2,3-Diketo-5-methylthiopentyl-1-phosphate + H2O (R07392, EC 4.2.1.109). Catalysed by methylthioribulose-1-phosphate dehydratase: F8A90_14905.
Step 8: 2,3-Diketo-5-methylthiopentyl-1-phosphate <=> 2-Hydroxy-3-keto-5-methylthiopentenyl-1-phosphate. Reaction R07393.
Step 9: 2-Hydroxy-3-keto-5-methylthiopentenyl-1-phosphate <=> 1,2-Dihydroxy-5-(methylthio)pent-1-en-3-one. Reaction R07394.
- Alternative to steps 8-9: 2,3-Diketo-5-methylthiopentyl-1-phosphate <=> 1,2-Dihydroxy-5-(methylthio)pent-1-en-3-one. 2,3-Diketo-5-methylthiopentyl-1-phosphate + H2O <=> 1,2-Dihydroxy-5-(methylthio)pent-1-en-3-one + Orthophosphate (R07395, EC 3.1.3.77). Catalysed by enolase-phosphatase E1: mtnC (F8A90_14895).
Step 10: 1,2-Dihydroxy-5-(methylthio)pent-1-en-3-one <=> 4-Methylthio-2-oxobutanoic acid. 1,2-Dihydroxy-5-(methylthio)pent-1-en-3-one + Oxygen <=> 4-Methylthio-2-oxobutanoic acid + Formate (R07364, EC 1.13.11.54). Catalysed by 1,2-dihydroxy-3-keto-5-methylthiopentene dioxygenase: F8A90_14900.
Step 11: 4-Methylthio-2-oxobutanoic acid => L-Methionine. Reaction R07396 or R12507.

KDO2-lipid A biosynthesis, Raetz pathway, LpxL-LpxM type (module M00060, partly present):
Step 1: UDP-N-acetyl-alpha-D-glucosamine <=> UDP-3-O-(3-hydroxytetradecanoyl)-N-acetylglucosamine. (3R)-3-Hydroxytetradecanoyl-[acyl-carrier protein] + UDP-N-acetyl-alpha-D-glucosamine <=> Acyl-carrier protein + UDP-3-O-(3-hydroxytetradecanoyl)-N-acetylglucosamine (R04567, EC 2.3.1.129). Catalysed by UDP-N-acetylglucosamine acyltransferase: lpxA (F8A90_15670).
Step 2: UDP-3-O-(3-hydroxytetradecanoyl)-N-acetylglucosamine <=> UDP-3-O-(3-hydroxytetradecanoyl)-D-glucosamine. UDP-3-O-(3-hydroxytetradecanoyl)-N-acetylglucosamine + H2O <=> UDP-3-O-(3-hydroxytetradecanoyl)-D-glucosamine + Acetate (R04587, EC 3.5.1.108). Catalysed by UDP-3-O-[3-hydroxymyristoyl] N-acetylglucosamine deacetylase: F8A90_03650.
Step 3: UDP-3-O-(3-hydroxytetradecanoyl)-D-glucosamine <=> UDP-2,3-bis(3-hydroxytetradecanoyl)glucosamine. UDP-3-O-(3-hydroxytetradecanoyl)-D-glucosamine + (3R)-3-Hydroxytetradecanoyl-[acyl-carrier protein] <=> UDP-2,3-bis(3-hydroxytetradecanoyl)glucosamine + Acyl-carrier protein (R04550, EC 2.3.1.191). Catalysed by UDP-3-O-[3-hydroxymyristoyl] glucosamine N-acyltransferase: lpxD (F8A90_15680).
Step 4: UDP-2,3-bis(3-hydroxytetradecanoyl)glucosamine <=> Lipid X. UDP-2,3-bis(3-hydroxytetradecanoyl)glucosamine + H2O <=> UMP + Lipid X (R04549, EC 3.6.1.54). Catalysed by UDP-2,3-diacylglucosamine hydrolase: F8A90_12525.
Step 5: UDP-2,3-bis(3-hydroxytetradecanoyl)glucosamine + Lipid X <=> Lipid A disaccharide. UDP-2,3-bis(3-hydroxytetradecanoyl)glucosamine + Lipid X <=> UDP + Lipid A disaccharide (R04606, EC 2.4.1.182). Catalysed by lipid-A-disaccharide synthase: lpxB (F8A90_15665).
Step 6: Lipid A disaccharide <=> 2,3,2'3'-Tetrakis(3-hydroxytetradecanoyl)-D-glucosaminyl-1,6-beta-D-glucosamine 1,4'-bisphosphate. ATP + Lipid A disaccharide <=> ADP + 2,3,2'3'-Tetrakis(3-hydroxytetradecanoyl)-D-glucosaminyl-1,6-beta-D-glucosamine 1,4'-bisphosphate (R04657, EC 2.7.1.130). Catalysed by tetraacyldisaccharide 4'-kinase: F8A90_04370.
Step 7: 2,3,2'3'-Tetrakis(3-hydroxytetradecanoyl)-D-glucosaminyl-1,6-beta-D-glucosamine 1,4'-bisphosphate <=> 3-Deoxy-D-manno-octulosonyl-lipid IV(A). 2,3,2'3'-Tetrakis(3-hydroxytetradecanoyl)-D-glucosaminyl-1,6-beta-D-glucosamine 1,4'-bisphosphate + CMP-3-deoxy-D-manno-octulosonate <=> 3-Deoxy-D-manno-octulosonyl-lipid IV(A) + CMP (R04658, EC 2.4.99.12). Catalysed by 3-deoxy-D-manno-octulosonic-acid transferase: F8A90_00090.
Step 8: 3-Deoxy-D-manno-octulosonyl-lipid IV(A) <=> KDO2-lipid IVA. 3-Deoxy-D-manno-octulosonyl-lipid IV(A) + CMP-3-deoxy-D-manno-octulosonate <=> KDO2-lipid IVA + CMP (R05074, EC 2.4.99.13). Catalysed by 3-deoxy-D-manno-octulosonic-acid transferase: F8A90_00090.
Step 9: KDO2-lipid IVA <=> Lauroyl-KDO2-lipid IV(A). Dodecanoyl-[acyl-carrier protein] + KDO2-lipid IVA <=> Lauroyl-KDO2-lipid IV(A) + Acyl-carrier protein (R05146, EC 2.3.1.241). Catalysed by Kdo2-lipid IVA lauroyltransferase/acyltransferase: lpxL (F8A90_13170), F8A90_13260.
Step 10: Lauroyl-KDO2-lipid IV(A) <=> KDO2-lipid A. Reaction R05075.

Methionine biosynthesis, aspartate => homoserine => methionine (module M00017, partly present):
Step 1: L-Aspartate <=> 4-Phospho-L-aspartate. Reaction R00480 (F8A90_15400), as in step 1 of module M00016.
Step 2: 4-Phospho-L-aspartate <=> L-Aspartate 4-semialdehyde. Reaction R02291 (asd), as in step 2 of module M00016.
Step 3: L-Aspartate 4-semialdehyde <=> L-Homoserine. Reaction R01773 (F8A90_16025), as in step 3 of module M00018. Alternatively: Reaction R01775 (F8A90_16025), as in step 3 of module M00018.
Step 4: L-Homoserine <=> O-Succinyl-L-homoserine. Succinyl-CoA + L-Homoserine <=> CoA + O-Succinyl-L-homoserine (R01777, EC 2.3.1.46). Catalysed by homoserine O-acetyltransferase/O-succinyltransferase: F8A90_00860.
Step 5: O-Succinyl-L-homoserine <=> L-Cystathionine. Reaction R03260.
Step 6: From the product of step 3: L-Homoserine <=> O-Phospho-L-homoserine. Reaction R01771 (F8A90_01080), as in step 4 of module M00018.
Step 7: O-Phospho-L-homoserine <=> L-Cystathionine. Reaction R13363.
Step 8: L-Cystathionine <=> L-Homocysteine. L-Cystathionine + H2O <=> L-Homocysteine + Ammonia + Pyruvate (R01286, EC 4.4.1.13). Catalysed by cysteine-S-conjugate beta-lyase: F8A90_16155.
Step 9: L-Homocysteine <=> L-Methionine. 5-Methyltetrahydrofolate + L-Homocysteine <=> Tetrahydrofolate + L-Methionine (R00946, EC 2.1.1.13). Catalysed by 5-methyltetrahydrofolate--homocysteine methyltransferase: metH (F8A90_09040). Alternatively: 5-Methyltetrahydropteroyltri-L-glutamate + L-Homocysteine <=> Tetrahydropteroyltri-L-glutamate + L-Methionine (R04405, EC 2.1.1.14). Catalysed by 5-methyltetrahydropteroyltriglutamate--homocysteine methyltransferase: F8A90_06475.

Reductive citrate cycle (Arnon-Buchanan cycle) (module M00173, partly present):
Step 1: Acetyl-CoA <=> Pyruvate. Reaction R01196 or R10866.
Step 2: Pyruvate <=> Phosphoenolpyruvate. ATP + Pyruvate + H2O <=> AMP + Phosphoenolpyruvate + Orthophosphate (R00199, EC 2.7.9.2). Catalysed by pyruvate, water dikinase: ppsA (F8A90_12565).
Step 3: Phosphoenolpyruvate <=> Oxaloacetate. Orthophosphate + Oxaloacetate <=> H2O + Phosphoenolpyruvate + CO2 (R00345, EC 4.1.1.31). Catalysed by phosphoenolpyruvate carboxylase: F8A90_04660.
- Alternative to steps 2-3: Pyruvate <=> Oxaloacetate. ATP + Pyruvate + HCO3- <=> ADP + Orthophosphate + Oxaloacetate (R00344, EC 6.4.1.1). Catalysed by pyruvate carboxylase subunit A: F8A90_04170; pyruvate carboxylase subunit B: oadA (F8A90_04175).
Step 4: Oxaloacetate <=> (S)-Malate. Reaction R00342.
Step 5: (S)-Malate <=> Fumarate. Reaction R01082 (F8A90_09895, F8A90_12165), as in step 9 of module M00009.
Step 6: Fumarate <=> Succinate. Reaction R02164 (F8A90_02520, F8A90_02525, sdhC, sdhD), as in step 8 of module M00009.
Step 7: Succinate <=> Succinyl-CoA. Reaction R00405 (sucD, sucC), as in step 7 of module M00009.
Step 8: Succinyl-CoA <=> 2-Oxoglutarate. Reaction R01197.
Step 9: 2-Oxoglutarate <=> Isocitrate. Reaction R00267 (F8A90_13750), as in step 3 of module M00009.
Step 10: Isocitrate <=> cis-Aconitate. Reaction R01900 (acnB, acnA), as in step 2 of module M00009.
Step 11: cis-Aconitate <=> Citrate. Reaction R01325 (acnB, acnA), as in step 2 of module M00009.
Step 12: Citrate <=> (3S)-Citryl-CoA. Reaction R01322.
Step 13: (3S)-Citryl-CoA <=> Oxaloacetate + Acetyl-CoA. Reaction R00354.

C5 isoprenoid biosynthesis, non-mevalonate pathway (module M00096, partly present):
Step 1: D-Glyceraldehyde 3-phosphate + Pyruvate <=> 1-Deoxy-D-xylulose 5-phosphate. Pyruvate + D-Glyceraldehyde 3-phosphate <=> 1-Deoxy-D-xylulose 5-phosphate + CO2 (R05636, EC 2.2.1.7). Catalysed by 1-deoxy-D-xylulose-5-phosphate synthase: F8A90_00245.
Step 2: 1-Deoxy-D-xylulose 5-phosphate <=> 2-C-Methyl-D-erythritol 4-phosphate. 2-C-Methyl-D-erythritol 4-phosphate + NADP+ <=> 1-Deoxy-D-xylulose 5-phosphate + NADPH + H+ (R05688, EC 1.1.1.267). Catalysed by 1-deoxy-D-xylulose-5-phosphate reductoisomerase: F8A90_15700.
Step 3: 2-C-Methyl-D-erythritol 4-phosphate <=> 4-(Cytidine 5'-diphospho)-2-C-methyl-D-erythritol. 2-C-Methyl-D-erythritol 4-phosphate + CTP <=> 4-(Cytidine 5'-diphospho)-2-C-methyl-D-erythritol + Diphosphate (R05633, EC 2.7.7.60). Catalysed by 2-C-methyl-D-erythritol 4-phosphate cytidylyltransferase: F8A90_13220.
Step 4: 4-(Cytidine 5'-diphospho)-2-C-methyl-D-erythritol <=> 2-Phospho-4-(cytidine 5'-diphospho)-2-C-methyl-D-erythritol. 4-(Cytidine 5'-diphospho)-2-C-methyl-D-erythritol + ATP <=> 2-Phospho-4-(cytidine 5'-diphospho)-2-C-methyl-D-erythritol + ADP (R05634, EC 2.7.1.148). Catalysed by 4-diphosphocytidyl-2-C-methyl-D-erythritol kinase: ispE (F8A90_03225).
Step 5: 2-Phospho-4-(cytidine 5'-diphospho)-2-C-methyl-D-erythritol <=> 2-C-Methyl-D-erythritol 2,4-cyclodiphosphate. 2-Phospho-4-(cytidine 5'-diphospho)-2-C-methyl-D-erythritol <=> 2-C-Methyl-D-erythritol 2,4-cyclodiphosphate + CMP (R05637, EC 4.6.1.12). Catalysed by 2-C-methyl-D-erythritol 2,4-cyclodiphosphate synthase: ispF (F8A90_13215).
Step 6: 2-C-Methyl-D-erythritol 2,4-cyclodiphosphate <=> 1-Hydroxy-2-methyl-2-butenyl 4-diphosphate. 2-C-Methyl-D-erythritol 2,4-cyclodiphosphate + 2 Reduced ferredoxin <=> 1-Hydroxy-2-methyl-2-butenyl 4-diphosphate + H2O + 2 Oxidized ferredoxin (R08689, EC 1.17.7.1). Catalysed by (E)-4-hydroxy-3-methylbut-2-enyl-diphosphate synthase: ispG (F8A90_14635). Alternatively: 1-Hydroxy-2-methyl-2-butenyl 4-diphosphate + H2O + Oxidized flavodoxin <=> 2-C-Methyl-D-erythritol 2,4-cyclodiphosphate + Reduced flavodoxin (R10859, EC 1.17.7.3). Catalysed by (E)-4-hydroxy-3-methylbut-2-enyl-diphosphate synthase: ispG.
Step 7: 1-Hydroxy-2-methyl-2-butenyl 4-diphosphate <=> Isopentenyl diphosphate. 1-Hydroxy-2-methyl-2-butenyl 4-diphosphate + 2 Reduced ferredoxin + 2 H+ <=> Isopentenyl diphosphate + 2 Oxidized ferredoxin + H2O (R05884, EC 1.17.7.4). Catalysed by 4-hydroxy-3-methylbut-2-en-1-yl diphosphate reductase: ispH (F8A90_16405).
Step 8: Isopentenyl diphosphate <=> Dimethylallyl diphosphate. Reaction R01123.

Pimeloyl-ACP biosynthesis, BioC-BioH pathway, malonyl-ACP => pimeloyl-ACP (module M00572, partly present):
Step 1: Malonyl-[acyl-carrier protein] <=> Malonyl-[acp] methyl ester. S-Adenosyl-L-methionine + Malonyl-[acyl-carrier protein] <=> S-Adenosyl-L-homocysteine + Malonyl-[acp] methyl ester (R09543, EC 2.1.1.197). Catalysed by malonyl-CoA O-methyltransferase: F8A90_03940.
Step 2: Malonyl-[acp] methyl ester <=> 3-Ketoglutaryl-[acp] methyl ester. Malonyl-[acp] methyl ester + Malonyl-[acyl-carrier protein] <=> 3-Ketoglutaryl-[acp] methyl ester + CO2 + Acyl-carrier protein (R10115, EC 2.3.1.179, 2.3.1.41). Catalysed by 3-oxoacyl-[acyl-carrier-protein] synthase I: F8A90_13620, fabB; 3-oxoacyl-[acyl-carrier-protein] synthase II: fabF, F8A90_13635.
Step 3: 3-Ketoglutaryl-[acp] methyl ester <=> 3-Hydroxyglutaryl-[acp] methyl ester. 3-Ketoglutaryl-[acp] methyl ester + NADPH + H+ <=> 3-Hydroxyglutaryl-[acp] methyl ester + NADP+ (R10116, EC 1.1.1.100). Catalysed by 3-oxoacyl-[acyl-carrier protein] reductase: F8A90_04185, fabG, F8A90_10435, F8A90_10695, F8A90_13465.
Step 4: 3-Hydroxyglutaryl-[acp] methyl ester <=> Enoylglutaryl-[acp] methyl ester. 3-Hydroxyglutaryl-[acp] methyl ester <=> Enoylglutaryl-[acp] methyl ester + H2O (R10117, EC 4.2.1.59). Catalysed by 3-hydroxyacyl-[acyl-carrier-protein] dehydratase: fabZ.
Step 5: Enoylglutaryl-[acp] methyl ester <=> Glutaryl-[acp] methyl ester. Reaction R10118.
Step 6: Glutaryl-[acp] methyl ester <=> 3-Ketopimeloyl-[acp] methyl ester. Glutaryl-[acp] methyl ester + Malonyl-[acyl-carrier protein] <=> 3-Ketopimeloyl-[acp] methyl ester + CO2 + Acyl-carrier protein (R10119, EC 2.3.1.179, 2.3.1.41). Catalysed by 3-oxoacyl-[acyl-carrier-protein] synthase I: F8A90_13620, fabB; 3-oxoacyl-[acyl-carrier-protein] synthase II: fabF, F8A90_13635.
Step 7: 3-Ketopimeloyl-[acp] methyl ester <=> 3-Hydroxypimeloyl-[acp] methyl ester. 3-Ketopimeloyl-[acp] methyl ester + NADPH + H+ <=> 3-Hydroxypimeloyl-[acp] methyl ester + NADP+ (R10120, EC 1.1.1.100). Catalysed by 3-oxoacyl-[acyl-carrier protein] reductase: F8A90_04185, fabG, F8A90_10435, F8A90_10695, F8A90_13465.
Step 8: 3-Hydroxypimeloyl-[acp] methyl ester <=> Enoylpimeloyl-[acp] methyl ester. 3-Hydroxypimeloyl-[acp] methyl ester <=> Enoylpimeloyl-[acp] methyl ester + H2O (R10121, EC 4.2.1.59). Catalysed by 3-hydroxyacyl-[acyl-carrier-protein] dehydratase: fabZ.
Step 9: Enoylpimeloyl-[acp] methyl ester <=> Pimeloyl-[acyl-carrier protein] methyl ester. Reaction R10122.
Step 10: Pimeloyl-[acyl-carrier protein] methyl ester <=> Pimeloyl-[acyl-carrier protein]. Pimeloyl-[acyl-carrier protein] methyl ester + H2O <=> Pimeloyl-[acyl-carrier protein] + Methanol (R09725, EC 3.1.1.85). Catalysed by pimeloyl-[acyl-carrier protein] methyl ester esterase: F8A90_03945.

PreQ1 biosynthesis, GTP => 7-Aminomethyl-7-deazaguanine (module M00988, partly present):
Step 1: GTP <=> Formamidopyrimidine nucleoside triphosphate. Reaction R00428 (folE, F8A90_11215), as in step 1 of module M00126.
Step 2: Formamidopyrimidine nucleoside triphosphate <=> 2,5-Diaminopyrimidine nucleoside triphosphate. Reaction R05046 (folE, F8A90_11215), as in step 2 of module M00126.
Step 3: 2,5-Diaminopyrimidine nucleoside triphosphate <=> 2,5-Diamino-6-(5'-triphosphoryl-3',4'-trihydroxy-2'-oxopentyl)-amino-4-oxopyrimidine. Reaction R05048 (folE, F8A90_11215), as in step 3 of module M00126.
Step 4: 2,5-Diamino-6-(5'-triphosphoryl-3',4'-trihydroxy-2'-oxopentyl)-amino-4-oxopyrimidine <=> 7,8-Dihydroneopterin 3'-triphosphate. Reaction R04639 (folE, F8A90_11215), as in step 4 of module M00126.
Step 5: 7,8-Dihydroneopterin 3'-triphosphate <=> 6-Carboxy-5,6,7,8-tetrahydropterin. Reaction R09959.
Step 6: 6-Carboxy-5,6,7,8-tetrahydropterin <=> 7-Carboxy-7-carbaguanine. 6-Carboxy-5,6,7,8-tetrahydropterin <=> 7-Carboxy-7-carbaguanine + Ammonia (R10002, EC 4.3.99.3). Catalysed by 7-carboxy-7-deazaguanine synthase: queE (F8A90_12415).
Step 7: 7-Carboxy-7-carbaguanine <=> 7-Cyano-7-carbaguanine. 2 ATP + Ammonia + 7-Carboxy-7-carbaguanine <=> 2 AMP + 2 Diphosphate + 7-Cyano-7-carbaguanine (R09978, EC 6.3.4.20). Catalysed by 7-cyano-7-deazaguanine synthase: queC (F8A90_12410).
Step 8: 7-Cyano-7-carbaguanine <=> 7-Aminomethyl-7-carbaguanine. 7-Aminomethyl-7-carbaguanine + 2 NADP+ <=> 7-Cyano-7-carbaguanine + 2 NADPH + 2 H+ (R07605, EC 1.7.1.13). Catalysed by 7-cyano-7-deazaguanine reductase: queF (F8A90_14035).

De novo pyrimidine biosynthesis, glutamine (+ PRPP) => UMP (module M00051, partly present):
Step 1: L-Glutamine <=> Carbamoyl phosphate. 2 ATP + L-Glutamine + HCO3- + H2O <=> 2 ADP + Orthophosphate + L-Glutamate + Carbamoyl phosphate (R00575, EC 6.3.5.5). Catalysed by carbamoyl-phosphate synthase large subunit: carB (F8A90_00680); carbamoyl-phosphate synthase small subunit: carA (F8A90_00675).
Step 2: Carbamoyl phosphate <=> N-Carbamoyl-L-aspartate. Carbamoyl phosphate + L-Aspartate <=> Orthophosphate + N-Carbamoyl-L-aspartate (R01397, EC 2.1.3.2). Catalysed by aspartate carbamoyltransferase catalytic subunit: F8A90_00215.
Step 3: N-Carbamoyl-L-aspartate <=> (S)-Dihydroorotate. (S)-Dihydroorotate + H2O <=> N-Carbamoyl-L-aspartate (R01993, EC 3.5.2.3). Catalysed by dihydroorotase: F8A90_00220, F8A90_08975.
Step 4: (S)-Dihydroorotate <=> Orotate. (S)-Dihydroorotate + Quinone <=> Orotate + Hydroquinone (R01868, EC 1.3.5.2). Catalysed by dihydroorotate dehydrogenase: F8A90_14140.
Step 5: Orotate + 5-Phospho-alpha-D-ribose 1-diphosphate <=> Orotidine 5'-phosphate. Orotidine 5'-phosphate + Diphosphate <=> Orotate + 5-Phospho-alpha-D-ribose 1-diphosphate (R01870, EC 2.4.2.10). Catalysed by orotate phosphoribosyltransferase: pyrE (F8A90_17080).
Step 6: Orotidine 5'-phosphate <=> UMP. Orotidine 5'-phosphate <=> UMP + CO2 (R00965, EC 4.1.1.23). Catalysed by orotidine-5'-phosphate decarboxylase: pyrF (F8A90_03845).

Arginine biosynthesis, glutamate => acetylcitrulline => arginine (module M00845, partly present):
Step 1: L-Glutamate <=> N-Acetyl-L-glutamate. Acetyl-CoA + L-Glutamate <=> CoA + N-Acetyl-L-glutamate (R00259, EC 2.3.1.1). Catalysed by glutamate N-acetyltransferase / amino-acid N-acetyltransferase: argJ (F8A90_03670); amino-acid N-acetyltransferase: F8A90_01940; N-acetylglutamate synthase: F8A90_15340.
Step 2: N-Acetyl-L-glutamate <=> N-Acetyl-L-glutamate 5-phosphate. ATP + N-Acetyl-L-glutamate <=> ADP + N-Acetyl-L-glutamate 5-phosphate (R02649, EC 2.7.2.8). Catalysed by acetylglutamate kinase: argB (F8A90_15870).
Step 3: N-Acetyl-L-glutamate 5-phosphate <=> N-Acetyl-L-glutamate 5-semialdehyde. N-Acetyl-L-glutamate 5-semialdehyde + Orthophosphate + NADP+ <=> N-Acetyl-L-glutamate 5-phosphate + NADPH + H+ (R03443, EC 1.2.1.38). Catalysed by N-acetyl-gamma-glutamyl-phosphate reductase: F8A90_17390.
